One subsystem of Erysipelothrix_0 (cgj-tang/MAMBO_MCMC_run), a genome-scale metabolic model of Erysipelothrix rhusiopathiae ATCC 19414: 4 reactions and 6 genes.
The model file names no subsystems; reactions are grouped by the subsystem or pathway that their identifiers have in BiGG, VMH, KEGG or MetaCyc, so a group may be only a fragment of its pathway.

1. ATP:glycerol 3-phosphotransferase, EC 2.7.1.30
   ATP + Glycerol ⇌ ADP + H+ + Glycerol-3-phosphate  (cytosol_0)
   Genes: fig|525280.3.peg.1478

2. Glycerol:NAD+ oxidoreductase, EC 1.1.1.-, 1.1.1.1, 1.1.1.21
   NAD + Glycerol ⇌ NADH + H+ + D-Glyceraldehyde  (cytosol_0)
   Genes: (fig|525280.3.peg.434) or (fig|525280.3.peg.128)

3. D-Glyceraldehyde:NAD+ oxidoreductase, EC 1.2.1.3
   H2O + NAD + D-Glyceraldehyde → NADH + 2 H+ + Glycerate  (cytosol_0)
   Genes: fig|525280.3.peg.114

4. ATP:glycerone phosphotransferase, EC 2.7.1.29
   ATP + Glycerone ⇌ ADP + H+ + Glycerone-phosphate  (cytosol_0)
   Genes: (fig|525280.3.peg.882) or (fig|525280.3.peg.288)

Genes: fig|525280.3.peg.1478, fig|525280.3.peg.434, fig|525280.3.peg.128, fig|525280.3.peg.882, fig|525280.3.peg.288, fig|525280.3.peg.114

Subsystem: Glycerolipid metabolism